BiGGr 562_53992: Alanine and Aspartate Metabolism
Organism: Escherichia coli (genome 562.53992)
8 reactions and 12 genes.
The model file names no subsystems; reactions are grouped by the subsystem or pathway that their identifiers have in BiGG, VMH, KEGG or MetaCyc, so a group may be only a fragment of its pathway.

- L-alanine <-> D-alanine in the cytosol. alanine racemase (EC 5.1.1.1), encoded by MKKCJAIF_04203 or MKKCJAIF_02293. Rhea 20249.
- 2-oxoglutarate(2-) + L-alanine <-> L-glutamate(1-) + pyruvate in the cytosol. L-alanine transaminase (EC 2.6.1.2), encoded by MKKCJAIF_00307 or MKKCJAIF_00486. Rhea 19453.
- 2-oxoglutarate(2-) + L-aspartate(1-) <-> L-glutamate(1-) + oxaloacetate(2-) in the cytosol. aspartate transaminase (EC 2.6.1.1), encoded by MKKCJAIF_03655 or MKKCJAIF_02294. Rhea 21824.
- L-asparagine + H2O -> L-aspartate(1-) + ammonium in the periplasm. L-asparaginase (EC 3.5.1.1, 3.5.1.38, 3.5.5.4), encoded by MKKCJAIF_01087. Rhea 21016.
- L-aspartate(1-) -> fumarate(2-) + ammonium in the cytosol. L-aspartase (EC 4.3.1.1), encoded by MKKCJAIF_02384. Rhea 16601.
- L-asparagine + H2O -> L-aspartate(1-) + ammonium in the cytosol. L-asparaginase (EC 3.5.1.1, 3.5.1.38, 3.5.5.4), encoded by MKKCJAIF_04968 or MKKCJAIF_03549. Rhea 21016.
- L-aspartate(1-) + ATP(4-) + ammonium -> adenosine 5'-monophosphate(2-) + L-asparagine + hydron + diphosphate(3-) in the cytosol. asparagine synthetase (EC 6.3.1.1, 6.3.5.4), encoded by MKKCJAIF_01947 or MKKCJAIF_03344. Rhea 11372.
- L-aspartate(1-) + ATP(4-) + L-glutamine + H2O -> adenosine 5'-monophosphate(2-) + L-asparagine + L-glutamate(1-) + hydron + diphosphate(3-) in the cytosol. asparagine synthase (glutamine-hydrolysing) (EC 6.3.5.4), encoded by MKKCJAIF_03344. Rhea 12228.